Cardiolipin Biosynthesis CL(16:0/20:5(5Z,8Z,11Z,14Z,17Z)/20:2(11Z,14Z)/16:0) (SMP0207646)

Organism: Homo sapiens
Category: Metabolite Pathway / Metabolic

Description
Cardiolipin (CL) is an important component of the inner mitochondrial membrane where it constitutes about 20% of the total lipid composition. It is essential for the optimal function of numerous enzymes that are involved in mitochondrial energy metabolism (Wikipedia). Cardiolipin biosynthesis occurs mainly in the mitochondria, but there also exists an alternative synthesis route for CDP-diacylglycerol that takes place in the endoplasmic reticulum. This second route may supplement this pathway. All membrane-localized enzymes are coloured dark green in the image. First, dihydroxyacetone phosphate (or glycerone phosphate) from glycolysis is used by the cytosolic enzyme glycerol-3-phosphate dehydrogenase [NAD(+)] to synthesize sn-glycerol 3-phosphate. Second, the mitochondrial outer membrane enzyme glycerol-3-phosphate acyltransferase esterifies an acyl-group to the sn-1 position of sn-glycerol 3-phosphate to form 1-acyl-sn-glycerol 3-phosphate (lysophosphatidic acid or LPA). Third, the enzyme 1-acyl-sn-glycerol-3-phosphate acyltransferase converts LPA into phosphatidic acid (PA or 1,2-diacyl-sn-glycerol 3-phosphate) by esterifying an acyl-group to the sn-2 position of the glycerol backbone. PA is then transferred to the inner mitochondrial membrane to continue cardiolipin synthesis. Fourth, magnesium-dependent phosphatidate cytidylyltransferase catalyzes the conversion of PA into CDP-diacylglycerol. Fifth, CDP-diacylglycerol--glycerol-3-phosphate 3-phosphatidyltransferase synthesizes phosphatidylglycerophosphate (PGP). Sixth, phosphatidylglycerophosphatase and protein-tyrosine phosphatase dephosphorylates PGP to form phosphatidylglycerol (PG). Last, cardiolipin synthase catalyzes the synthesis of cardiolipin by transferring a phosphatidyl group from a second CDP-diacylglycerol to PG. It requires a divalent metal cation cofactor.

Reactions among these elements
1. Dihydroxyacetone phosphate + NADH => Glycerol 3-phosphate + NAD; catalyst: Glycerol-3-phosphate dehydrogenase [NAD(+)], cytoplasmic (GPD1)
2. CDP-DG(16:0/20:5(5Z,8Z,11Z,14Z,17Z)) + Glycerol 3-phosphate => PGP(16:0/20:5(5Z,8Z,11Z,14Z,17Z)) + Cytidine monophosphate; catalyst: CDP-diacylglycerol--glycerol-3-phosphate 3-phosphatidyltransferase, mitochondrial
3. LysoPA(16:0/0:0) + Eicosapentaenoyl-CoA => Coenzyme A + PA(16:0/20:5(5Z,8Z,11Z,14Z,17Z)); catalyst: 1-Acyl-sn-glycerol-3-phosphate acyltransferase epsilon

Proteins
Glycerol-3-phosphate dehydrogenase [NAD(+)], cytoplasmic (GPD1, P21695); 1-Acyl-sn-glycerol-3-phosphate acyltransferase epsilon (AGPAT5, Q9NUQ2); Phosphatidate cytidylyltransferase 2 (CDS2, O95674); CDP-diacylglycerol--glycerol-3-phosphate 3-phosphatidyltransferase, mitochondrial (PGS1, Q32NB8); Phosphatidylglycerophosphatase and protein-tyrosine phosphatase 1 (PTPMT1, Q8WUK0); Cardiolipin synthase (CRLS1, Q9UJA2); Glycerol-3-phosphate acyltransferase

Genes in the diagram
GPAM

Metabolites
CDP-DG(16:0/20:5(5Z,8Z,11Z,14Z,17Z)); Coenzyme A; Cytidine monophosphate; Cytidine triphosphate; Dihydroxyacetone phosphate; Eicosapentaenoyl-CoA; Glycerol 3-phosphate; Hydrogen Ion; LysoPA(16:0/0:0); NAD; NADH; PA(16:0/20:5(5Z,8Z,11Z,14Z,17Z)); PG(16:0/16:0); PGP(16:0/20:5(5Z,8Z,11Z,14Z,17Z)); Phosphate; Pyrophosphate; Water

References
PMID 16678169, PMID 21173190, PMID 22409430, PMID 18238778, PMID 16460752, PMID 24549054, PMID 7772607, PMID 14702039, PMID 17974005